AGORA2 Proteus mirabilis WGLW6: Propanoate metabolism
Organism: Proteus mirabilis WGLW6
10 reactions and 20 genes.
Reactions are grouped by the subsystem they have in other AGORA2 strains.

reaction | equation | compartment | EC | gene rule | PMID
3HPPD: 3-Hydroxypropionate Dehydrogenase | 3-hydroxypropionate + NAD+ ⇌ H+ + 3-oxopropanoate + NADH | cytoplasm | 1.1.1.59 | HMPREF1311_RS06155 | -
MMSAD5: 3-Oxopropanoate:NADP+ oxidoreductase (decarboxylating, CoA-acetylating) | CoA + 3-oxopropanoate + NADP+ ⇌ H+ + Malonyl-CoA + NADPH | cytoplasm | - | WP_004243737.1 or WP_004249769.1 or HMPREF1311_RS18045 | -
MALCOAPYRCT: Malonyl CoA pyruvate carboxytransferase | Malonyl-CoA + Pyruvate ⇌ Acetyl-CoA + Oxaloacetate | cytoplasm | - | HMPREF1311_RS16425 or WP_004246197.1 | -
MCITS: 2-Methylcitrate Synthase | H2O + Oxaloacetate + Propanoyl-CoA → 2-methylcitrate(3-) + CoA + H+ | cytoplasm | 2.3.3.5 | HMPREF1311_RS14040 | -
PYRCT: S 2 Methyl 3 oxopropanoyl CoA pyruvate carboxyltransferase | (S)-methylmalonyl-CoA(5-) + Pyruvate ⇌ Oxaloacetate + Propanoyl-CoA | cytoplasm | - | WP_004246197.1 or HMPREF1311_RS16425 | -
PTA2: Phosphate acetyltransferase | phosphate + Propanoyl-CoA → CoA + Propanoyl phosphate | cytoplasm | 2.3.1.8 | WP_004248391.1 or HMPREF1311_RS08505 | -
PPAKr: Propionate kinase | ADP + Propanoyl phosphate ⇌ ATP + Propionate | cytoplasm | 2.7.2.1 | WP_004243716.1 or HMPREF1311_RS08500 | -
ACCOAL: Acetate Coenzyme A Ligase (ADP-Forming) | ATP + CoA + Propionate → ADP + phosphate + Propanoyl-CoA | cytoplasm | 6.2.1.13 | (WP_004249862.1 or HMPREF1311_RS18625) and unknown gene | -
AACOAT: Acetoacetyl Coenzyme A:Acetate Coa-Transferase | Acetoacetate + ATP + CoA → Acetoacetyl-CoA + AMP + Diphosphate | cytoplasm | 6.2.1.16 | unknown gene and (HMPREF1311_RS14620 or HMPREF1311_RS09855 or HMPREF1311_RS05480 or WP_004242778.1) | -
OBTFL: 2-Oxobutanoate formate lyase | 2-Oxobutanoate + CoA → Formate + Propanoyl-CoA | cytoplasm | 2.3.1.54 | HMPREF1311_RS03190 or HMPREF1311_RS14280 or HMPREF1311_RS09165 | -